inosine-5'-phosphate biosynthesis I in Anaerobutyricum hallii DSM 3353
Subsystem of Generated by homology with MetaCyc database (JunGeng/Microbiota-D3), a genome-scale metabolic model of Anaerobutyricum hallii DSM 3353. It holds 4 reactions and 3 genes.

- IMP + H2O <-> 5-formamido-1-(5-phospho-D-ribosyl)-imidazole-4-carboxamide in the system. inosine monophosphate cyclohydrolase;IMP cyclohydrolase (EC 3.5.4.10), encoded by KDJ91_RS09170.
- 5-amino-1-(5-phospho-D-ribosyl)imidazole-4-carboxamide + FORMYL-THF-GLU-N <-> 5-formamido-1-(5-phospho-D-ribosyl)-imidazole-4-carboxamide + H4PteGlun in the system. phosphoribosylaminoimidazolecarboxamide formyltransferase;AICAR transformylase;aminoimidazole carboxamide ribonucleotide formyltransferase (EC 2.1.2.3), encoded by KDJ91_RS09170.
- ATP + L-aspartate + 5-amino-1-(5-phospho-D-ribosyl)imidazole-4-carboxylate -> ADP + 5'-phosphoribosyl-4-(N-succinocarboxamide)-5-aminoimidazole + H+ + phosphate in the system. phosphoribosylaminoimidazole-succinocarboxamide synthase;phosphoribosylamidoimidazole-succinocarboxamide synthetase (EC 6.3.2.6), encoded by KDJ91_RS11935.
- 5'-phosphoribosyl-4-(N-succinocarboxamide)-5-aminoimidazole <-> 5-amino-1-(5-phospho-D-ribosyl)imidazole-4-carboxamide + fumarate in the system. adenylosuccinate lyase;SAICAR lyase;5'-phosphoribosyl-4-(N-succinocarboxamide)-5-aminoimidazole lyase (EC 4.3.2.2), encoded by purB.